431947.7 (emmamglass/PATHGENN): Starch and sucrose metabolism
Organism: Porphyromonas gingivalis ATCC 33277
4 reactions and 5 genes.
The model file names no subsystems; reactions are grouped by the subsystem or pathway that their identifiers have in BiGG, VMH, KEGG or MetaCyc, so a group may be only a fragment of its pathway.
The model names genes by KEGG entries, such as pgn:PGN_0733. These are probably homologs, not this organism's own genes.

- Amylose + Glucose-1-phosphate <=> Phosphate + Starch in the cytosol. 1,4-alpha-D-Glucan:orthophosphate alpha-D-glucosyltransferase (EC 2.4.1.1), encoded by pgn:PGN_0733 or pgn:PGN_0793 or ada:A5CPEGH6_13300.
- beta-D-Glucose 1-phosphate <=> beta-D-Glucose 6-phosphate in the cytosol. beta-D-Glucose 1-phosphate 1,6-phosphomutase (EC 5.4.2.6), encoded by pgn:PGN_1612.
- Maltose + H2O <=> 2 ALPHA-D-GLUCOSE in the cytosol. maltose glucohydrolase (EC 3.2.1.20), encoded by bvs:BARVI_12955.
- H2O + Sucrose <=> FRUCTOSE + ALPHA-D-GLUCOSE in the cytosol. R06088 (EC 3.2.1.20, 3.2.1.26, 3.2.1.48), encoded by bvs:BARVI_12955.